agita_genomic (mishakula-group/Dechloromonas_agitata_GSM): salicin biosynthesis
Organism: an organism or community that the file does not name
8 reactions and 3 genes.

- H2O-c0 + NAD-c0 + p-Hydroxybenzaldehyde-c0 ⇌ 2 H+-c0 + NADH-c0 + 4-Hydroxybenzoate-c0 in the cytosol. 4-hydroxybenzaldehyde:NAD+ oxidoreductase (EC 1.2.1.28), encoded by NZ_KI912532_1_1338042_1336603 or NZ_KI912532_1_1972421_1970919.
- H2O-c0 + NAD-c0 + Benzaldehyde-c0 ⇌ 2 H+-c0 + NADH-c0 + Benzoate-c0 in the cytosol. Benzaldehyde:NAD+ oxidoreductase (EC 1.2.1.29), encoded by NZ_KI912532_1_1338042_1336603 or NZ_KI912532_1_1972421_1970919.
- NAD-c0 + 2-phenylethanol-c0 ⇌ H+-c0 + NADH-c0 + alpha-Tolualdehyde-c0 in the cytosol. Phenylethylalcohol:NAD+ oxidoreductase (EC 1.1.1.1), encoded by NZ_KI912532_1_1578478_1579611.
- NAD-c0 + Tyrosol ⇌ H+-c0 + NADH-c0 + 4-Hydroxyphenylacetaldehyde-c0 in the cytosol. 4-Hydroxyphenylethanol:NAD+ oxidoreductase (EC 1.1.1.1), encoded by NZ_KI912532_1_1578478_1579611.
- H2O-c0 + NADP-c0 + p-Tolualdehyde-c0 ⇌ 2 H+-c0 + NADPH-c0 + Toluate-c0 in the cytosol. p-Methylbenzaldehyde:NADP+ oxidoreductase (EC 1.2.1.28), encoded by NZ_KI912532_1_1338042_1336603.
- H2O-c0 + NADP-c0 + o-Tolualdehyde ⇌ 2 H+-c0 + NADPH-c0 + o-Toluate in the cytosol. rxn03934 (EC 1.2.1.28), encoded by NZ_KI912532_1_1338042_1336603.
- H2O-c0 + NADP-c0 + m-Tolualdehyde-c0 ⇌ 2 H+-c0 + NADPH-c0 + m-toluate-c0 in the cytosol. rxn03935 (EC 1.2.1.28), encoded by NZ_KI912532_1_1338042_1336603.
- H2O-c0 + NAD-c0 + 3-Hydroxybenzaldehyde ⇌ 2 H+-c0 + NADH-c0 + 3-Hydroxybenzoate in the cytosol. 3-hydroxybenzaldehyde:NAD+ oxidoreductase (EC 1.2.1.28), encoded by NZ_KI912532_1_1338042_1336603 or NZ_KI912532_1_1972421_1970919.

Genes: NZ_KI912532_1_1338042_1336603, NZ_KI912532_1_1972421_1970919, NZ_KI912532_1_1578478_1579611